AGORA2 Blautia nov ERR2221170: Urea cycle
Organism: Blautia nov ERR2221170
8 reactions and 8 genes.

- Acetyl-CoA + L-glutamate => N-acetyl-L-glutamate(2-) + CoA + H+ in the cytosol. N-acetylglutamate synthase (EC 2.3.1.1), encoded by ERR2221170.contigs.RAST.CDS.1230.
- N(2)-acetyl-L-ornithine + H2O <=> Acetate + Ornithine in the cytosol. Acetylornithine deacetylase, reversible (EC 3.5.1.14, 3.5.1.16), encoded by ERR2221170.contigs.RAST.CDS.3073.
- Carbamoyl phosphate + Ornithine <=> L-citrulline + H+ + phosphate in the cytosol. ornithine carbamoyltransferase (EC 2.1.3.3), encoded by ERR2221170.contigs.RAST.CDS.3072 or ERR2221170.contigs.RAST.CDS.741.
- H+ + Ornithine => CO2 + Putrescine in the cytosol. Ornithine Decarboxylase (EC 4.1.1.17), encoded by ERR2221170.contigs.RAST.CDS.1031.
- S-Adenosylmethioninamine + Putrescine => 5-Methylthioadenosine + H+ + Spermidine in the cytosol. Spermidine Synthase (EC 2.5.1.16), encoded by ERR2221170.contigs.RAST.CDS.810.
- 2-acetamido-5-oxopentanoate + NADP+ + phosphate <=> N-acetyl-L-gamma-glutamyl phosphate(3-) + H+ + NADPH in the cytosol. N-acetyl-g-glutamyl-phosphate reductase (EC 1.2.1.38), encoded by ERR2221170.contigs.RAST.CDS.1229.
- L-arginine + H2O => Ornithine + Urea in the cytosol. Arginase (EC 3.5.3.1), encoded by ERR2221170.contigs.RAST.CDS.2099.
- L-Glutamate 5-semialdehyde => 1-Pyrroline-5-carboxylate + H2O + H+ in the cytosol. L-Glutamate 5-Semialdehyde Dehydratase (Spontaneous), no gene assigned.

Genes: ERR2221170.contigs.RAST.CDS.1230, ERR2221170.contigs.RAST.CDS.3073, ERR2221170.contigs.RAST.CDS.1229, ERR2221170.contigs.RAST.CDS.2099, ERR2221170.contigs.RAST.CDS.3072, ERR2221170.contigs.RAST.CDS.741, ERR2221170.contigs.RAST.CDS.1031, ERR2221170.contigs.RAST.CDS.810